# Degradation of aromatic compounds - Vibrio sinaloensis
KEGG pathway vsi01220
Organism: Vibrio sinaloensis (Prokaryotes > Bacteria > other Gammaproteobacteria > Vibrio)
Projected from a reference pathway through KEGG orthologs, so not all of it need apply to this organism.
Only part of this genome's gene assignments is listed here.
Class: Pathway map

Microorganisms are known to be capable of degrading diverse chemical substances including man-made chemicals in the environment that are mostly aromatic compounds. This diagram illustrates combination patterns of reaction modules for biodegradation of aromatic compounds, consisting of three main types of ring dihydroxylation modules, followed by meta- or ortho-cleavage modules, together with an optional preprocessing module for converting methyl group to carboxyl group on the aromatic ring.

Homoprotocatechuate degradation, homoprotocatechuate => 2-oxohept-3-enedioate (module M00533, complete in this genome)
Step 1: 3,4-Dihydroxyphenylacetate => 2-Hydroxy-5-carboxymethylmuconate semialdehyde. 3,4-Dihydroxyphenylacetate + Oxygen <=> 2-Hydroxy-5-carboxymethylmuconate semialdehyde (R03303, EC 1.13.11.15). Catalysed by 3,4-dihydroxyphenylacetate 2,3-dioxygenase: hpaD (MTO69_16150).
Step 2: 2-Hydroxy-5-carboxymethylmuconate semialdehyde => 5-Carboxymethyl-2-hydroxymuconate. 2-Hydroxy-5-carboxymethylmuconate semialdehyde + NAD+ + H2O <=> 5-Carboxymethyl-2-hydroxymuconate + NADH + H+ (R04418, EC 1.2.1.60). Catalysed by 5-carboxymethyl-2-hydroxymuconic-semialdehyde dehydrogenase: hpaE (MTO69_16165).
Step 3: 5-Carboxymethyl-2-hydroxymuconate <=> 5-Carboxy-2-oxohept-3-enedioate (R04379, EC 5.3.3.10). Catalysed by 5-carboxymethyl-2-hydroxymuconate isomerase: MTO69_01160, MTO69_16160.
Step 4: 5-Carboxy-2-oxohept-3-enedioate => 2-Hydroxyhepta-2,4-dienedioate. 5-Carboxy-2-oxohept-3-enedioate <=> 2-Hydroxyhepta-2,4-dienedioate + CO2 (R04380, EC 4.1.1.68). Catalysed by 5-oxopent-3-ene-1,2,5-tricarboxylate decarboxylase / 2-hydroxyhepta-2,4-diene-1,7-dioate isomerase: MTO69_16170, MTO69_16175.
Step 5: 2-Hydroxyhepta-2,4-dienedioate => 2-Oxohept-3-enedioate. 2-Oxohept-3-enedioate <=> 2-Hydroxyhepta-2,4-dienedioate (R04134, EC 5.3.3.-). Catalysed by 5-oxopent-3-ene-1,2,5-tricarboxylate decarboxylase / 2-hydroxyhepta-2,4-diene-1,7-dioate isomerase: MTO69_16170, MTO69_16175.

Further reactions
* Acetaldehyde => Acetyl-CoA. Acetaldehyde + CoA + NAD+ <=> Acetyl-CoA + NADH + H+ (R00228, EC 1.2.1.10). Catalysed by acetaldehyde dehydrogenase / alcohol dehydrogenase: adhE (MTO69_04275).
* Phenol => 4-Hydroxybenzoate. 4-Hydroxybenzoate <=> Phenol + CO2 (R01238, EC 4.1.1.61). Catalysed by flavin prenyltransferase: MTO69_01590.
* 4-Hydroxyphenylacetate => 3,4-Dihydroxyphenylacetate. 4-Hydroxyphenylacetate + Oxygen + NADH + H+ <=> 3,4-Dihydroxyphenylacetate + NAD+ + H2O (R02698, EC 1.14.14.9). Catalysed by flavin reductase (NADH): hpaC (MTO69_16210).
* 1-Hydroxymethylnaphthalene => 1-Naphthaldehyde. 1-Hydroxymethylnaphthalene + NAD+ <=> 1-Naphthaldehyde + NADH + H+ (R06917, EC 1.1.1.1). Catalysed by S-(hydroxymethyl)glutathione dehydrogenase / alcohol dehydrogenase: MTO69_09920; acetaldehyde dehydrogenase / alcohol dehydrogenase: adhE; alcohol dehydrogenase: yiaY (MTO69_15100).
* (2-Naphthyl)methanol => 2-Naphthaldehyde. (2-Naphthyl)methanol + NAD+ <=> 2-Naphthaldehyde + NADH + H+ (R06927, EC 1.1.1.1). Catalysed by S-(hydroxymethyl)glutathione dehydrogenase / alcohol dehydrogenase: MTO69_09920; acetaldehyde dehydrogenase / alcohol dehydrogenase: adhE; alcohol dehydrogenase: yiaY.

Modules complete in this genome
* Homoprotocatechuate degradation, homoprotocatechuate => 2-oxohept-3-enedioate (M00533)
